Lactobacillus rhamnosus strain 893_LRHA (Tjmoutinho/Lactobacillus): Pyrimidine metabolism
Organism: Lacticaseibacillus rhamnosus
45 reactions and 38 genes.
The model file names no subsystems; reactions are grouped by the subsystem or pathway that their identifiers have in BiGG, VMH, KEGG or MetaCyc, so a group may be only a fragment of its pathway.

reaction | equation | compartment | EC | gene rule | PMID
ATP:CMP phosphotransferase | ATP + CMP + H+ <-> ADP + CDP | cytosol | 2.7.4.14, 2.7.4.25 | 47715__SBML_DOTqSBML_DOT__peg_._945 | -
2'-Deoxycytidine diphosphate:oxidized-thioredoxin 2'-oxidoreductase | CDP + trdrd -> H2O + dCDP + trdox | cytosol | 1.17.4.1 | 47715__SBML_DOTqSBML_DOT__peg_._26 and 47715__SBML_DOTqSBML_DOT__peg_._27 and 47715__SBML_DOTqSBML_DOT__peg_._992 | -
ATP:dCDP phosphotransferase | ATP + dCDP <-> ADP + dCTP | cytosol | 2.7.4.6 | 47715__SBML_DOTqSBML_DOT__peg_._982 | -
dCTP aminohydrolase (dUMP-forming) | 2 H2O + dCTP <-> PPi + NH3 + H+ + dUMP | cytosol | 3.5.4.30 | 47715__SBML_DOTqSBML_DOT__peg_._73 | -
ATP:deoxyuridine 5'-phosphotransferase | ATP + Deoxyuridine <-> ADP + H+ + dUMP | cytosol | 2.7.1.21 | 47715__SBML_DOTqSBML_DOT__peg_._721 | -
ATP:dUMP phosphotransferase | ATP + H+ + dUMP <-> ADP + dUDP | cytosol | 2.7.4.4, 2.7.4.9 | 47715__SBML_DOTqSBML_DOT__peg_._650 | -
ATP:dUDP phosphotransferase | ATP + dUDP <-> ADP + dUTP | cytosol | 2.7.4.6 | 47715__SBML_DOTqSBML_DOT__peg_._982 | -
dUTP nucleotidohydrolase | H2O + dUTP -> PPi + 2 H+ + dUMP | cytosol | 3.6.1.19, 3.6.1.23 | 47715__SBML_DOTqSBML_DOT__peg_._585 or 47715__SBML_DOTqSBML_DOT__peg_._1798 | -
5,10-Methylenetetrahydrofolate:dUMP C-methyltransferase | 5-10-Methylenetetrahydrofolate + dUMP -> dTMP + Dihydrofolate | cytosol | 2.1.1.45 | 47715__SBML_DOTqSBML_DOT__peg_._955 | -
ATP:thymidine 5'-phosphotransferase | ATP + Thymidine <-> ADP + H+ + dTMP | cytosol | 2.7.1.21 | 47715__SBML_DOTqSBML_DOT__peg_._721 | -
ATP:dTMP phosphotransferase | ATP + H+ + dTMP <-> ADP + dTDP | cytosol | 2.7.4.12, 2.7.4.13, 2.7.4.9 | 47715__SBML_DOTqSBML_DOT__peg_._2295 | -
ATP:dTDP phosphotransferase | ATP + dTDP <-> ADP + TTP | cytosol | 2.7.4.6 | 47715__SBML_DOTqSBML_DOT__peg_._982 | -
ATP:dCMP phosphotransferase | ATP + H+ + dCMP <-> ADP + dCDP | cytosol | 2.7.4.14, 2.7.4.25 | 47715__SBML_DOTqSBML_DOT__peg_._945 | -
NADPH:oxidized-thioredoxin oxidoreductase | NADPH + H+ + trdox <-> NADP + trdrd | cytosol | 1.6.4.5, 1.8.1.9 | 47715__SBML_DOTqSBML_DOT__peg_._2635 or 47715__SBML_DOTqSBML_DOT__peg_._347 | -
2'-Deoxyuridine 5'-triphosphate:oxydized-thioredoxin 2'-oxidoreductase | CTP + trdrd -> H2O + dCTP + trdox | cytosol | 1.17.4.2 | 47715__SBML_DOTqSBML_DOT__peg_._409 | -
2'-Deoxyuridine 5'-triphosphate:oxydized-thioredoxin 2'-oxidoreductase | UTP + trdrd -> H2O + dUTP + trdox | cytosol | 1.17.4.2 | 47715__SBML_DOTqSBML_DOT__peg_._409 | -
2'-Deoxyuridine 5'-diphosphate:oxidized-thioredoxin 2'-oxidoreductase | UDP + trdrd -> H2O + dUDP + trdox | cytosol | 1.17.4.1 | 47715__SBML_DOTqSBML_DOT__peg_._26 and 47715__SBML_DOTqSBML_DOT__peg_._27 and 47715__SBML_DOTqSBML_DOT__peg_._992 | -
ATP:CDP phosphotransferase | ATP + CDP <-> ADP + CTP | cytosol | 2.7.4.6 | 47715__SBML_DOTqSBML_DOT__peg_._982 | -
UTP:ammonia ligase(ADP-forming) | ATP + NH3 + UTP <-> ADP + Phosphate + CTP + 2 H+ | cytosol | 6.3.4.2 | 47715__SBML_DOTqSBML_DOT__peg_._2400 or 47715__SBML_DOTqSBML_DOT__peg_._1117 | -
dCMP aminohydrolase | H2O + H+ + dCMP -> NH3 + dUMP | cytosol | 3.5.4.12 | 47715__SBML_DOTqSBML_DOT__peg_._39 | -
(S)-Dihydroorotate amidohydrolase | H2O + S-Dihydroorotate <-> H+ + N-Carbamoyl-L-aspartate | cytosol | 3.5.2.3 | 47715__SBML_DOTqSBML_DOT__peg_._1617 | -
ITP:cytidine 5'-phosphotransferase | ITP + Cytidine <-> CMP + H+ + IDP | cytosol | 2.7.1.48 | 47715__SBML_DOTqSBML_DOT__peg_._945 | -
ITP:uridine 5'-phosphotransferase | ITP + Uridine <-> H+ + IDP + UMP | cytosol | 2.7.1.48 | 47715__SBML_DOTqSBML_DOT__peg_._159 | -
GTP:uridine 5'-phosphotransferase | GTP + Uridine <-> GDP + H+ + UMP | cytosol | 2.7.1.48 | 47715__SBML_DOTqSBML_DOT__peg_._159 | -
ATP:UMP phosphotransferase | ATP + H+ + UMP <-> ADP + UDP | cytosol | 2.7.4.14, 2.7.4.22, 2.7.4.4 | 47715__SBML_DOTqSBML_DOT__peg_._1975 or 47715__SBML_DOTqSBML_DOT__peg_._650 | -
ATP:uridine 5'-phosphotransferase | ATP + Uridine <-> ADP + H+ + UMP | cytosol | 2.7.1.48 | 47715__SBML_DOTqSBML_DOT__peg_._159 | -
GTP:cytidine 5'-phosphotransferase | GTP + Cytidine <-> GDP + CMP + H+ | cytosol | 2.7.1.-, 2.7.1.48 | 47715__SBML_DOTqSBML_DOT__peg_._159 | -
2',3'-Cyclic CMP 3'-nucleotidohydrolase | H2O + 2',3'-Cyclic CMP -> H+ + 3'-CMP | cytosol | 3.1.4.16 | 47715__SBML_DOTqSBML_DOT__peg_._927 | -
2',3'-Cyclic UMP 3'-nucleotidohydrolase | H2O + 2',3'-Cyclic UMP -> H+ + 3'-UMP | cytosol | 3.1.4.16 | 47715__SBML_DOTqSBML_DOT__peg_._927 | -
hydrogen-carbonate:L-glutamine amido-ligase (ADP-forming, carbamate-phosphorylating) | H2O + 2 ATP + L-Glutamine + H2CO3 -> 2 ADP + Phosphate + L-Glutamate + 2 H+ + Carbamoylphosphate | cytosol | 6.3.5.5 | 47715__SBML_DOTqSBML_DOT__peg_._1618 and 47715__SBML_DOTqSBML_DOT__peg_._1619 | -
Carbamoyl-phosphate:L-aspartate carbamoyltransferase | L-Aspartate + Carbamoylphosphate -> Phosphate + H+ + N-Carbamoyl-L-aspartate | cytosol | 2.1.3.2 | 47715__SBML_DOTqSBML_DOT__peg_._1616 | -
ATP:cytidine 5'-phosphotransferase | ATP + Cytidine <-> ADP + CMP + H+ | cytosol | 2.7.1.-, 2.7.1.213, 2.7.1.48 | 47715__SBML_DOTqSBML_DOT__peg_._159 | -
Deoxycytidine aminohydrolase | H2O + H+ + Deoxycytidine -> NH3 + Deoxyuridine | cytosol | 3.5.4.14, 3.5.4.5 | 47715__SBML_DOTqSBML_DOT__peg_._73 or 47715__SBML_DOTqSBML_DOT__peg_._641 | -
deoxyuridine:orthophosphate 2-deoxy-D-ribosyltransferase | Phosphate + Deoxyuridine <-> Uracil + deoxyribose-1-phosphate | cytosol | 2.4.2.1, 2.4.2.23, 2.4.2.3 | 47715__SBML_DOTqSBML_DOT__peg_._218 or 47715__SBML_DOTqSBML_DOT__peg_._1668 | -
uracil hydro-lyase (adding D-ribose 5-phosphate;pseudouridine-5'-phosphate-forming) | Uracil + ribose-5-phosphate -> H2O + Pseudouridine 5'-phosphate | cytosol | 3.2.-.-, 4.2.1.70 | 47715__SBML_DOTqSBML_DOT__peg_._1612 and 47715__SBML_DOTqSBML_DOT__peg_._1781 and 47715__SBML_DOTqSBML_DOT__peg_._939 | -
UMP:diphosphate phospho-alpha-D-ribosyltransferase | Uracil + PRPP -> PPi + H+ + UMP | cytosol | 2.4.2.9 | 47715__SBML_DOTqSBML_DOT__peg_._1614 and 47715__SBML_DOTqSBML_DOT__peg_._715 | -
Uridine:phosphate alpha-D-ribosyltransferase | Phosphate + Uridine <-> Uracil + Ribose 1-phosphate | cytosol | 2.4.2.2, 2.4.2.3 | 47715__SBML_DOTqSBML_DOT__peg_._1668 or 47715__SBML_DOTqSBML_DOT__peg_._186 | -
Cytidine:orthophosphate alpha-D-ribosyltransferase | Phosphate + Cytidine <-> Cytosine + Ribose 1-phosphate | cytosol | 2.4.2.2 | 47715__SBML_DOTqSBML_DOT__peg_._1668 | -
(S)-dihydroorotate:fumarate oxidoreductase | O2 + S-Dihydroorotate -> H2O2 + Orotate | cytosol | 1.3.3.1, 1.3.98.1 | 47715__SBML_DOTqSBML_DOT__peg_._495 | -
Orotidine-5'-phosphate:diphosphate phospho-alpha-D-ribosyl-transferase | PRPP + Orotate -> PPi + H+ + Orotidylic acid | cytosol | 2.4.2.10 | 47715__SBML_DOTqSBML_DOT__peg_._1622 or 47715__SBML_DOTqSBML_DOT__peg_._1252 | -
orotidine-5'-phosphate carboxy-lyase (UMP-forming) | H+ + Orotidylic acid -> CO2 + UMP | cytosol | 4.1.1.23 | 47715__SBML_DOTqSBML_DOT__peg_._1621 | -
Cytidine aminohydrolase | H2O + H+ + Cytidine -> NH3 + Uridine | cytosol | 3.5.4.5 | 47715__SBML_DOTqSBML_DOT__peg_._73 or 47715__SBML_DOTqSBML_DOT__peg_._641 | -
ATP:UDP phosphotransferase | ATP + UDP <-> ADP + UTP | cytosol | 2.7.4.6 | 47715__SBML_DOTqSBML_DOT__peg_._982 | -
UTP:L-glutamine amido-ligase (ADP-forming) | H2O + ATP + L-Glutamine + UTP -> ADP + Phosphate + L-Glutamate + CTP + 2 H+ | cytosol | 6.3.4.2 | 47715__SBML_DOTqSBML_DOT__peg_._2400 or 47715__SBML_DOTqSBML_DOT__peg_._1117 | -
UTP:cytidine 5'-phosphotransferase | UTP + Cytidine <-> UDP + CMP + H+ | cytosol | 2.7.1.48 | 47715__SBML_DOTqSBML_DOT__peg_._159 | -

Genes: 47715__SBML_DOTqSBML_DOT__peg_._945, 47715__SBML_DOTqSBML_DOT__peg_._982, 47715__SBML_DOTqSBML_DOT__peg_._409, 47715__SBML_DOTqSBML_DOT__peg_._1621, 47715__SBML_DOTqSBML_DOT__peg_._39, 47715__SBML_DOTqSBML_DOT__peg_._1622, 47715__SBML_DOTqSBML_DOT__peg_._1252, 47715__SBML_DOTqSBML_DOT__peg_._1617, 47715__SBML_DOTqSBML_DOT__peg_._159, 47715__SBML_DOTqSBML_DOT__peg_._927, 47715__SBML_DOTqSBML_DOT__peg_._721, 47715__SBML_DOTqSBML_DOT__peg_._1612, 47715__SBML_DOTqSBML_DOT__peg_._1781, 47715__SBML_DOTqSBML_DOT__peg_._939, 47715__SBML_DOTqSBML_DOT__peg_._1614, 47715__SBML_DOTqSBML_DOT__peg_._715, 47715__SBML_DOTqSBML_DOT__peg_._2400, 47715__SBML_DOTqSBML_DOT__peg_._1117, 47715__SBML_DOTqSBML_DOT__peg_._1616, 47715__SBML_DOTqSBML_DOT__peg_._1618, 47715__SBML_DOTqSBML_DOT__peg_._1619, 47715__SBML_DOTqSBML_DOT__peg_._73, 47715__SBML_DOTqSBML_DOT__peg_._1668, 47715__SBML_DOTqSBML_DOT__peg_._186, 47715__SBML_DOTqSBML_DOT__peg_._650, 47715__SBML_DOTqSBML_DOT__peg_._641, 47715__SBML_DOTqSBML_DOT__peg_._495, 47715__SBML_DOTqSBML_DOT__peg_._26, 47715__SBML_DOTqSBML_DOT__peg_._27, 47715__SBML_DOTqSBML_DOT__peg_._992, 47715__SBML_DOTqSBML_DOT__peg_._1975, 47715__SBML_DOTqSBML_DOT__peg_._218, 47715__SBML_DOTqSBML_DOT__peg_._585, 47715__SBML_DOTqSBML_DOT__peg_._1798, 47715__SBML_DOTqSBML_DOT__peg_._2295, 47715__SBML_DOTqSBML_DOT__peg_._2635, 47715__SBML_DOTqSBML_DOT__peg_._347, 47715__SBML_DOTqSBML_DOT__peg_._955